Heme synthesis in Homo sapiens
Subsystem of reconC (resendislab/Modeling_Heterogeneity_Cancer_Metabolism_MICOM), a genome-scale metabolic model of Homo sapiens. It holds 9 reactions and 7 genes.

1. porphobilinogen synthase (PPBNGS), EC 4.2.1.24
   2 5-aminolevulinic acid => 2 H2O + H+ + porphobilinogen(1-)  (cytoplasm)
   Genes: ALAD

2. hydroxymethylbilane synthase (HMBS), EC 4.3.1.8
   H2O + 4 porphobilinogen(1-) => 4 ammonium + preuroporphyrinogen(8-)  (cytoplasm)
   Genes: HMBS
   Evidence: PMID 2875434

3. uroporphyrinogen-III synthase (UPP3S), EC 4.2.1.75
   preuroporphyrinogen(8-) => H2O + uroporphyrinogen III(8-)  (cytoplasm)
   Genes: UROS
   Evidence: PMID 3174619

4. uroporphyrinogen decarboxylase (uroporphyrinogen III) (UPPDC1), EC 4.1.1.37
   4 H+ + uroporphyrinogen III(8-) => 4 CO2 + coproporphyrinogen III(4-)  (cytoplasm)
   Genes: UROD
   Evidence: PMID 3015909
   Note: Acts on a number of porphyrinogens, r0606

5. coproporphyrinogen oxidase (O2 required) (CPPPGO), EC 1.3.3.3
   dioxygen + 2 H+ + coproporphyrinogen III(4-) => 2 H2O + 2 CO2 + protoporphyrinogen(2-)  (cytoplasm)
   Genes: CPOX
   Evidence: PMID 8407975

6. protoporphyrinogen IX mitochondrial transport (PPPG9tm)
   protoporphyrinogen(2-) [cytoplasm] <=> protoporphyrinogen(2-) [mitochondrion]
   Evidence: PMID 14623258
   Note: NCD. Benzodiazepine receptor PBR see also 17168567

7. protoporphyrinogen oxidase, mitochondrial (PPPGOm), EC 1.3.3.4
   3 dioxygen + 2 protoporphyrinogen(2-) => 6 H2O + 2 protoporphyrinate  (mitochondrion)
   Genes: PPOX
   Evidence: PMID 8771201

8. Ferrochelatase, mitochondrial (FCLTm), EC 4.99.1.1
   iron(2+) + protoporphyrinate => 2 H+ + ferroheme b  (mitochondrion)
   Genes: FECH
   Evidence: PMID 7983009

9. 5-Aminolevulinate mitochondrial transport (5AOPtm)
   5-aminolevulinic acid [cytoplasm] <=> 5-aminolevulinic acid [mitochondrion]
   Evidence: PMID 10558864
   Note: NCD. Delta-aminolevulinic acid is produced in mitochondria then converted to PBG in the cytoplasm. Could not find anything on the transporter itself.